Latilactobacillus_curvatus_ELA214002_testmultiplegenomes (TheMEMOLab/SalmonMicrobialGenomeAtlas_SMGA): Lipopolysaccharide biosynthesis
Organism: Latilactobacillus curvatus
29 reactions and 5 genes.

1. 3-Deoxy-D-manno-octulosonate synthase (KDOS)
   D-Arabinose + Pyruvate → 3-Deoxy-D-manno-2-octulosonate  (cytosol)

2. 3-deoxy-manno-octulosonate cytidylyltransferase (KDOCT2), EC 2.7.7.38
   CTP + 3-Deoxy-D-manno-2-octulosonate → CMP-3-deoxy-D-manno-octulosonate + Diphosphate  (cytosol)

3. 3-deoxy-D-manno-octulosonic acid transferase (CDOSKT)
   CMP-3-deoxy-D-manno-octulosonate + KDO-lipid IV(A) ⇌ CMP + proton + KDO(2)-lipid IV(A)  (cytosol)

4. Endotoxin Synthesis (lauroyl transferase) (EDTXS1), EC 2.3.1.241
   Dodecanoyl-ACP (n-C12:0ACP) + KDO(2)-lipid IV(A) → acyl carrier protein + KDO(2)-lipid IV(A) with laurate  (cytosol)

5. Endotoxin Synthesis (myristoyl transferase) (EDTXS2), EC 2.3.1.243
   KDO(2)-lipid IV(A) with laurate + Myristoyl-ACP (n-C14:0ACP) → acyl carrier protein + KDO(2)-lipid (A)  (cytosol)

6. heptosyltransferase I (LPS core synthesis) (HEPT1), EC 2.4
   ADP-L-glycero-D-manno-heptose + KDO(2)-lipid (A) → ADP + proton + heptosyl-kdo2-lipidA  (cytosol)

7. heptosyltransferase II (LPS core synthesis) (HEPT2), EC 2
   ADP-L-glycero-D-manno-heptose + heptosyl-kdo2-lipidA → ADP + proton + heptosyl-heptosyl-kdo2-lipidA  (cytosol)

8. LPS heptose kinase I (LPS core synthesis) (HEPK1)
   ATP + heptosyl-heptosyl-kdo2-lipidA → ADP + proton + phospho-heptosyl-heptosyl-kdo2-lipidA  (cytosol)

9. heptosyltransferase III (LPS core synthesis) (HEPT3)
   ADP-L-glycero-D-manno-heptose + phospho-heptosyl-heptosyl-kdo2-lipidA → ADP + proton + heptosyl-phospho-heptosyl-heptosyl-kdo2-lipidA  (cytosol)

10. LPS heptose kinase II (LPS core synthesis) (HEPK2)
   ATP + heptosyl-phospho-heptosyl-heptosyl-kdo2-lipidA → ADP + proton + phospho-heptosyl-phospho-heptosyl-heptosyl-kdo2-lipidA  (cytosol)

11. 3-deoxy-D-manno-octulosonic acid transferase III (LPS core biosynthesis) (MOAT3C)
   CMP-3-deoxy-D-manno-octulosonate + phospho-heptosyl-phospho-heptosyl-heptosyl-kdo2-lipidA → CMP + proton + kdo-phospho-heptosyl-phospho-heptosyl-heptosyl-kdo2-lipidA  (cytosol)

12. rhamnosyltransferase I (LPS core biosynthesis) (RHAT1)
   dTDP-L-rhamnose + kdo-phospho-heptosyl-phospho-heptosyl-heptosyl-kdo2-lipidA → dTDP + proton + inner core oligosaccharide lipid A (E coli)  (cytosol)

13. glucosyltransferase I (LPS core synthesis) (GLCTR1)
   inner core oligosaccharide lipid A (E coli) + UDPglucose → glucosyl-inner core oligosaccharide lipid A + proton + UDP  (cytosol)

14. galactosyltransferase I (LPS core synthesis) (GALT1)
   glucosyl-inner core oligosaccharide lipid A + UDPglucose → galactosyl-glucosyl-inner core oligosaccharide lipid A + proton + UDP  (cytosol)

15. glucosyltransferase II (LPS core synthesis) (GLCTR2)
   galactosyl-glucosyl-inner core oligosaccharide lipid A + UDPglucose → glucosyl-galactosyl-glucosyl-inner core oligosaccharide lipid A + proton + UDP  (cytosol)

16. glucosyltransferase III (LPS core synthesis) (GLCTR3)
   glucosyl-galactosyl-glucosyl-inner core oligosaccharide lipid A + UDPglucose → glucosyl-glucosyl-galactosyl-glucosyl-inner core oligosaccharide lipid A + proton + UDP  (cytosol)

17. heptosyltransferase IV (LPS core synthesis) (HEPT4), EC 2.4.1.56
   ADP-L-glycero-D-manno-heptose + glucosyl-glucosyl-galactosyl-glucosyl-inner core oligosaccharide lipid A → ADP + core oligosaccharide lipid A + proton  (cytosol)

18. 3-deoxy-D-manno-octulosonic acid transferase (MOAT), EC 2.4.99.12
   CMP-3-deoxy-D-manno-octulosonate + 2,3,23-Tetrakis(beta-hydroxymyristoyl)-D-glucosaminyl-1,6-beta-D-glucosamine 1,4-bisphosphate → CMP + proton + KDO-lipid IV(A)  (cytosol)

19. sedoheptulose 7-phosphate isomerase (reversible) (S7PIr)
   Sedoheptulose 7-phosphate ⇌ D-Glycero-D-manno-heptose 7-phosphate  (cytosol)

20. D-glycero-D-manno-heptose 7-phosphate kinase (GMHEPK)
   ATP + D-Glycero-D-manno-heptose 7-phosphate → ADP + D-Glycero-D-manno-heptose 1,7-bisphosphate + proton  (cytosol)

21. D-glycero-D-manno-heptose 1,7-bisphosphate phosphatase (GMHEPPA)
   D-Glycero-D-manno-heptose 1,7-bisphosphate + Water → D-Glycero-D-manno-heptose 1-phosphate + hydrogenphosphate  (cytosol)

22. D-glycero-D-manno-hepose 1-phosphate adenyltransferase (GMHEPAT), EC 2.7.7.70
   ATP + D-Glycero-D-manno-heptose 1-phosphate + proton → ADP-D-glycero-D-manno-heptose + Diphosphate  (cytosol)

23. ADP-D-glycero-D-manno-heptose epimerase (AGMHE), EC 5.1.3.20
   ADP-D-glycero-D-manno-heptose → ADP-L-glycero-D-manno-heptose  (cytosol)

24. dTDP-4-dehydrorhamnose reductase, reversible (TDPDRRr)
   dTDP-4-dehydro-6-deoxy-L-mannose(2-) + proton + Nicotinamide adenine dinucleotide phosphate - reduced ⇌ dTDP-L-rhamnose + Nicotinamide adenine dinucleotide phosphate  (cytosol)
   Genes: Latilactobacillus_curvatus_ELA214002__testmultiplegenomes.RAST.CDS.1148 or Latilactobacillus_curvatus_ELA214002__testmultiplegenomes.RAST.CDS.1879 or Latilactobacillus_curvatus_ELA214002__testmultiplegenomes.RAST.CDS.1513 or Latilactobacillus_curvatus_ELA214002__testmultiplegenomes.RAST.CDS.1946 or Latilactobacillus_curvatus_ELA214002__testmultiplegenomes.RAST.CDS.27

25. UDP-3-O-acetylglucosamine deacetylase (UHGADA), EC 3.5.1.108
   Water + UDP-3-O-(3-hydroxytetradecanoyl)-N-acetylglucosamine → Acetate + UDP-3-O-(3-hydroxytetradecanoyl)-D-glucosamine  (cytosol)

26. UDP-3-O-(3-hydroxymyristoyl)glucosamine acyltransferase (U23GAAT), EC 2.3.1.191
   (R)-3-Hydroxytetradecanoyl-[acyl-carrier protein] + UDP-3-O-(3-hydroxytetradecanoyl)-D-glucosamine → acyl carrier protein + proton + UDP-2,3-bis(3-hydroxytetradecanoyl)glucosamine  (cytosol)

27. Lipid A disaccaride synthase (LPADSS), EC 2.4.1.182
   2,3-Bis(3-hydroxytetradecanoyl)-beta-D-glucosaminyl 1-phosphate + UDP-2,3-bis(3-hydroxytetradecanoyl)glucosamine → proton + Lipid A Disaccharide + UDP  (cytosol)

28. Tetraacyldisaccharide 4kinase (TDSK), EC 2.7.1.130
   ATP + Lipid A Disaccharide → ADP + proton + 2,3,23-Tetrakis(beta-hydroxymyristoyl)-D-glucosaminyl-1,6-beta-D-glucosamine 1,4-bisphosphate  (cytosol)

29. UDP-sugar hydrolase (USHD), EC 3.6.1.54
   Water + UDP-2,3-bis(3-hydroxytetradecanoyl)glucosamine → 2 proton + 2,3-Bis(3-hydroxytetradecanoyl)-beta-D-glucosaminyl 1-phosphate + UMP  (cytosol)

Genes: Latilactobacillus_curvatus_ELA214002__testmultiplegenomes.RAST.CDS.1148, Latilactobacillus_curvatus_ELA214002__testmultiplegenomes.RAST.CDS.1879, Latilactobacillus_curvatus_ELA214002__testmultiplegenomes.RAST.CDS.1513, Latilactobacillus_curvatus_ELA214002__testmultiplegenomes.RAST.CDS.1946, Latilactobacillus_curvatus_ELA214002__testmultiplegenomes.RAST.CDS.27